One subsystem of AGORA 1.03 Bacteroides sp. 1_1_6, a genome-scale metabolic model of Bacteroides sp. 1_1_6: 10 reactions and 9 genes.

1. 1-deoxy-D-xylulose 5-phosphate synthase, EC 2.2.1.7
   Glyceraldehyde 3-phosphate + H+ + pyruvate -> CO2 + 1-deoxy-D-xylulose 5-phosphate  (cytosol)
   Genes: 469586.3.peg.2313 or 469586.3.peg.4441

2. 1-deoxy-D-xylulose reductoisomerase, reversible
   1-deoxy-D-xylulose 5-phosphate + H+ + NADPH <-> 2-C-methyl-D-erythritol 4-phosphate + NADP+  (cytosol)
   Genes: 469586.3.peg.3192

3. 2-C-methyl-D-erythritol 4-phosphate cytidylyltransferase, EC 2.7.7.60
   2-C-methyl-D-erythritol 4-phosphate + CTP + H+ -> 4-(cytidine 5-diphospho)-2-C-methyl-D-erythritol + Diphosphate  (cytosol)
   Genes: 469586.3.peg.1413 or 469586.3.peg.2501

4. 4-(cytidine 5-diphospho)-2-C-methyl-D-erythritol kinase, EC 2.7.1.148
   4-(cytidine 5-diphospho)-2-C-methyl-D-erythritol + ATP -> 2-phospho-4-(cytidine 5-diphospho)-2-C-methyl-D-erythritol + ADP + H+  (cytosol)
   Genes: 469586.3.peg.912

5. 2-C-methyl-D-erythritol 2,4-cyclodiphosphate synthase, EC 4.6.1.12
   2-phospho-4-(cytidine 5-diphospho)-2-C-methyl-D-erythritol -> 2-C-methyl-D-erythritol 2,4-cyclodiphosphate + CMP  (cytosol)
   Genes: 469586.3.peg.2540

6. 2C-methyl-D-erythritol 2,4 cyclodiphosphate dehydratase
   2-C-methyl-D-erythritol 2,4-cyclodiphosphate + NADH -> 1-hydroxy-2-methyl-2-(E)-butenyl 4-diphosphate + H2O + NAD+  (cytosol)
   Genes: 469586.3.peg.4658

7. 1-hydroxy-2-methyl-2-(E)-butenyl 4-diphosphate reductase (dmpp), EC 1.17.1.2
   1-hydroxy-2-methyl-2-(E)-butenyl 4-diphosphate + H+ + NADH -> Dimethylallyl diphosphate + H2O + NAD+  (cytosol)
   Genes: 469586.3.peg.3297

8. 4-hydroxy-3-methylbut-2-enyl diphosphate reductase (NADP), reversible
   1-hydroxy-2-methyl-2-(E)-butenyl 4-diphosphate + H+ + NADPH <-> Dimethylallyl diphosphate + H2O + NADP+  (cytosol)
   Genes: 469586.3.peg.3297

9. 1-hydroxy-2-methyl-2-(E)-butenyl 4-diphosphate reductase (ipdp), EC 1.17.1.2
   1-hydroxy-2-methyl-2-(E)-butenyl 4-diphosphate + H+ + NADH -> H2O + Isopentenyl diphosphate + NAD+  (cytosol)
   Genes: 469586.3.peg.3297

10. isopentenyl-diphosphateNAD(P)+ oxidoreductase
   1-hydroxy-2-methyl-2-(E)-butenyl 4-diphosphate + H+ + NADPH -> H2O + Isopentenyl diphosphate + NADP+  (cytosol)
   Genes: 469586.3.peg.3297

Subsystem: Terpenoid backbone biosynthesis